AGORA2 Klebsiella pneumoniae UHKPC29: Aminobenzoate degradation
Organism: Klebsiella pneumoniae UHKPC29
9 reactions and 17 genes.
Reactions are grouped by the subsystem they have in other AGORA2 strains.

reaction | equation | compartment | EC | gene rule | PMID
4HBZCL: 4 hydroxybenzoate carboxy lyase phenol forming | 4-hydroxybenzoate + H+ <=> CO2 + Phenol | cytoplasm | - | HK47_RS26015 | -
ADAPH: Aryl dialkyl phosphate hydrolase | Aryl dialkyl phosphate + H2O <=> Dialkyl phosphate + H+ + Phenol | cytoplasm | - | WP_002923203.1 or HK47_RS11835 | -
4NTPPH2: 4-Nitrophenyl phosphate phosphohydrolase | 4-nitrophenyl phosphate(2-) + H2O => H+ + phosphate + 4-Hydroxynitrobenzene, p-Nitrophenol | cytoplasm | 3.1.3.1, 3.1.3.2, 3.1.3.41 | WP_004232385.1 or WP_002904854.1 or WP_002902516.1 or WP_002904861.1 or HK47_RS07095 or WP_004151530.1 or WP_002895889.1 | -
AAT: ATP:anthranilate N-adenylyltransferase | anthranilate + ATP <=> N-Adenylylanthranilate + Diphosphate | cytoplasm | - | HK47_RS08300 | -
ABZOOR: 4-aminobenzoate,NADPH:oxygen oxidoreductase (1-hydroxylating, decarboxylating) | 4-Aminobenzoate + 2 H+ + NADPH + O2 => 4-Aminophenol + CO2 + H2O + NADP+ | cytoplasm | - | WP_002887467.1 or HK47_RS17955 | -
ABZOR: 4-aminobenzoate,NADH:oxygen oxidoreductase (1-hydroxylating, decarboxylating) | 4-Aminobenzoate + 2 H+ + NADH + O2 => 4-Aminophenol + CO2 + H2O + NAD+ | cytoplasm | - | HK47_RS17955 or WP_002887467.1 | -
BZAMAH: Acylamide aminohydrolase | Benzamide + H2O => benzoate + Ammonium | cytoplasm | 3.5.1.4 | HK47_RS05215 or HK47_RS19655 | -
DGLTAH: Digallate acylhydrolase | Digallate + H2O <=> 2 Gallate + H+ | cytoplasm | - | WP_004151556.1 | -
DHPGH: Dihydrophloroglucinol hydrolase | Dihydrophloroglucinol + H2O <=> 3-Hydroxy-5-oxohexanoate + H+ | cytoplasm | - | HK47_RS01845 | -

Genes: HK47_RS26015, WP_004232385.1, WP_002904854.1, WP_002902516.1, WP_002904861.1, HK47_RS07095, WP_004151530.1, WP_002895889.1, HK47_RS08300, WP_002887467.1, HK47_RS17955, WP_002923203.1, HK47_RS11835, HK47_RS05215, HK47_RS19655, WP_004151556.1, HK47_RS01845